One subsystem of Aphanizomenon_flos-aquae_NIES-81_net_KBase_model (jackmeersman/ComputationalBiologyResearch), a genome-scale metabolic model of an organism or community that the file does not name: 8 reactions and 7 genes.
The model file names no subsystems; reactions are grouped by the subsystem or pathway that their identifiers have in BiGG, VMH, KEGG or MetaCyc, so a group may be only a fragment of its pathway.

reaction | equation | compartment | EC | gene rule | PMID
sn-Glycero-3-phosphocholine glycerophosphohydrolase | H2O + Glycerophosphocholine -> H+ + Glycerol-3-phosphate + Choline | cytosol_0 | 3.1.4.2, 3.1.4.46 | kb|g.215706.CDS.5014 or kb|g.215706.CDS.179 | -
sn-Glycerol-3-phosphate:NADP+ 2-oxidoreductase | NADP + Glycerol-3-phosphate <-> NADPH + H+ + Glycerone-phosphate | cytosol_0 | 1.1.1.94 | ((kb|g.215706.CDS.5088)) or ((kb|g.215706.CDS.5088)) | -
sn-Glycerol-3-phosphate:NAD+ 2-oxidoreductase | NAD + Glycerol-3-phosphate <-> NADH + H+ + Glycerone-phosphate | cytosol_0 | 1.1.1.8, 1.1.1.94 | ((kb|g.215706.CDS.5088)) or ((kb|g.215706.CDS.5088)) | -
Phosphatidylcholine:sterol O-acyltransferase | Sterol + Lecithin <-> 2-Lysolecithin + Steryl ester | cytosol_0 | 2.3.1.43 | kb|g.215706.CDS.5611 | -
CTP:ethanolamine-phosphate cytidylyltransferase | CTP + Phosphoethanolamine <-> PPi + CDPethanolamine | cytosol_0 | 2.7.7.14 | kb|g.215706.CDS.4138 | -
sn-Glycero-3-phosphoethanolamine glycerophosphohydrolase | H2O + Glycerophosphoethanolamine -> H+ + Glycerol-3-phosphate + Aminoethanol | cytosol_0 | 3.1.4.2, 3.1.4.46 | kb|g.215706.CDS.179 or kb|g.215706.CDS.5014 | -
ethanolamine ammonia lyase acetaldehyde forming | Aminoethanol -> NH3 + Acetaldehyde | cytosol_0 | 4.3.1.7 | kb|g.215706.CDS.2921 | -
Geranylgeranyl diphosphate sn 3 O geranylgeranylglycerol 1 phosphate geranylgeranyltransferase | Geranylgeranyl diphosphate + sn-3-O-(Geranylgeranyl)glycerol 1-phosphate <-> PPi + H+ + 2,3-Bis-O-(geranylgeranyl)glycerol 1-phosphate | cytosol_0 | 2.5.1.42 | kb|g.215706.CDS.4591 | -

Genes: kb|g.215706.CDS.2921, kb|g.215706.CDS.5088, kb|g.215706.CDS.5014, kb|g.215706.CDS.179, kb|g.215706.CDS.5611, kb|g.215706.CDS.4138, kb|g.215706.CDS.4591

Subsystem: Glycerophospholipid metabolism